bacterial bioluminescence in an organism or community that the file does not name
Subsystem of output_pathwaytools_CFT073 (PaulineGHG/aucomana), a genome-scale metabolic model of an organism or community that the file does not name. It holds 3 reactions and 2 genes.

1. NAD(P)H-flavin reductase (FMNREDUCT-RXN)
   FMN + NAD(P)H + 2 H+ → FMNH2 + NAD(P)+  (cytosol)
   Genes: (c1080) or (c4791)

2. FMN reductase (RXN-12444)
   FMN + NADPH + 2 H+ → FMNH2 + NADP+  (cytosol)
   Genes: c1080

3. FMN reductase (RXN-9510)
   FMN + NADH + 2 H+ → FMNH2 + NAD+  (cytosol)
   Genes: c1080